A KEGG organism pathway
Organism: Phytohabitans suffuscus (Prokaryotes > Bacteria > Actinomycetota > Phytohabitans) (part 3 of 3)
Projected from a reference pathway through KEGG orthologs, so not all of it need apply to this organism.

Further reactions
- Phosphatidate <=> 1-Acyl-sn-glycerol 3-phosphate. Phosphatidate + CoA <=> 1-Acyl-sn-glycerol 3-phosphate + Acyl-CoA (R02241, EC 2.3.1.51). Catalysed by 1-acyl-sn-glycerol-3-phosphate acyltransferase: plsC_1 (Psuf_012650), Psuf_048480, plsC_2 (Psuf_079510), Psuf_089110.
- 1,2-Diacyl-sn-glycerol <=> Phosphatidate. ATP + 1,2-Diacyl-sn-glycerol <=> ADP + Phosphatidate (R02240, EC 2.7.1.107). Catalysed by diacylglycerol kinase (ATP): Psuf_057830, Psuf_087180.
- Links Triacylglycerol and 1,2-Diacyl-sn-glycerol. Triacylglycerol + CoA <=> 1,2-Diacyl-sn-glycerol + Acyl-CoA (R02251, EC 2.3.1.20). Catalysed by wax synthase / diacylglycerol O-acyltransferase: Psuf_091590.
- Phosphatidylethanolamine <=> Phosphatidyl-N-methylethanolamine. S-Adenosyl-L-methionine + Phosphatidylethanolamine <=> S-Adenosyl-L-homocysteine + Phosphatidyl-N-methylethanolamine (R02056, EC 2.1.1.17). Catalysed by phosphatidylethanolamine/phosphatidyl-N-methylethanolamine N-methyltransferase: Psuf_023890, Psuf_072970.
- Phosphatidyl-N-methylethanolamine <=> Phosphatidyl-N-dimethylethanolamine. S-Adenosyl-L-methionine + Phosphatidyl-N-methylethanolamine <=> S-Adenosyl-L-homocysteine + Phosphatidyl-N-dimethylethanolamine (R03424, EC 2.1.1.71). Catalysed by phosphatidylethanolamine/phosphatidyl-N-methylethanolamine N-methyltransferase: Psuf_023890, Psuf_072970.
- Phosphatidyl-N-dimethylethanolamine <=> Phosphatidylcholine. S-Adenosyl-L-methionine + Phosphatidyl-N-dimethylethanolamine <=> S-Adenosyl-L-homocysteine + Phosphatidylcholine (R01320, EC 2.1.1.71). Catalysed by phosphatidylethanolamine/phosphatidyl-N-methylethanolamine N-methyltransferase: Psuf_023890, Psuf_072970.
- ADP <=> ATP. ATP + NDP <=> ADP + Nucleoside triphosphate (R00331, EC 2.7.4.6). Catalysed by nucleoside-diphosphate kinase: ndk (Psuf_018080), Psuf_061830.
- L-Ornithine <=> L-Glutamate 5-semialdehyde. L-Ornithine + 2-Oxoglutarate <=> L-Glutamate 5-semialdehyde + L-Glutamate (R00667, EC 2.6.1.13). Catalysed by ornithine--oxo-acid transaminase: rocD (Psuf_044460).
- L-Glutamate 5-semialdehyde <=> L-Glutamyl 5-phosphate. L-Glutamate 5-semialdehyde + Orthophosphate + NADP+ <=> L-Glutamyl 5-phosphate + NADPH + H+ (R03313, EC 1.2.1.41). Catalysed by glutamate-5-semialdehyde dehydrogenase: proA (Psuf_039890).
- N-Acetyl-L-glutamate 5-semialdehyde <=> N-Acetyl-L-glutamate 5-phosphate. N-Acetyl-L-glutamate 5-semialdehyde + Orthophosphate + NADP+ <=> N-Acetyl-L-glutamate 5-phosphate + NADPH + H+ (R03443, EC 1.2.1.38). Catalysed by N-acetyl-gamma-glutamyl-phosphate reductase: argC (Psuf_064360).
- N-Methylputrescine <=> 1-Methylpyrrolinium. N-Methylputrescine + Oxygen + H+ <=> 1-Methylpyrrolinium + Hydrogen peroxide + Ammonia (R04027, EC 1.4.3.21). Catalysed by primary-amine oxidase: Psuf_004010, Psuf_055110.
- S-Adenosylmethioninamine + Putrescine <=> Spermidine. S-Adenosylmethioninamine + Putrescine <=> 5'-Methylthioadenosine + Spermidine (R01920, EC 2.5.1.16). Catalysed by spermidine synthase: speE1 (Psuf_075710).
- sn-Glycerol 3-phosphate <=> Glycerone phosphate. sn-Glycerol 3-phosphate + NAD+ <=> Glycerone phosphate + NADH + H+ (R00842, EC 1.1.1.94). Catalysed by glycerol-3-phosphate dehydrogenase (NAD(P)+): gpsA (Psuf_048490).
- sn-Glycerol 3-phosphate <=> Glycerone phosphate. sn-Glycerol 3-phosphate + NADP+ <=> Glycerone phosphate + NADPH + H+ (R00844, EC 1.1.1.94). Catalysed by glycerol-3-phosphate dehydrogenase (NAD(P)+): gpsA.
- sn-Glycerol 3-phosphate <=> Glycerone phosphate. sn-Glycerol 3-phosphate + FAD <=> Glycerone phosphate + FADH2 (R00848, EC 1.1.5.3). Catalysed by glycerol-3-phosphate dehydrogenase: Psuf_028440, Psuf_035950.
- sn-Glycerol 3-phosphate <=> 1-Acyl-sn-glycerol 3-phosphate. sn-Glycerol 3-phosphate + Acyl-CoA <=> 1-Acyl-sn-glycerol 3-phosphate + CoA (R00851, EC 2.3.1.15). Catalysed by glycerol-3-phosphate O-acyltransferase: plsB1 (Psuf_001890).
- D-Ribulose 5-phosphate <=> D-Xylulose 5-phosphate (R01529, EC 5.1.3.1). Catalysed by ribulose-phosphate 3-epimerase: rpe (Psuf_064010).
- 2-Polyprenyl-6-methoxy-1,4-benzoquinone <=> 2-Polyprenyl-3-methyl-6-methoxy-1,4-benzoquinone. 2-Polyprenyl-6-methoxy-1,4-benzoquinone + S-Adenosyl-L-methionine <=> 2-Polyprenyl-3-methyl-6-methoxy-1,4-benzoquinone + S-Adenosyl-L-homocysteine (R08774). Catalysed by demethylmenaquinone methyltransferase / 2-methoxy-6-polyprenyl-1,4-benzoquinol methylase: menG.
- D-Fructose 6-phosphate <=> D-Fructose 1,6-bisphosphate. ATP + D-Fructose 6-phosphate <=> ADP + D-Fructose 1,6-bisphosphate (R00756, EC 2.7.1.11). Catalysed by ATP-dependent phosphofructokinase / diphosphate-dependent phosphofructokinase: pfkA1 (Psuf_012610).
- D-Fructose 1,6-bisphosphate <=> Glycerone phosphate + D-Glyceraldehyde 3-phosphate (R01068, EC 4.1.2.13). Catalysed by fructose-bisphosphate aldolase, class II: fba_1 (Psuf_031070), Psuf_082690, fba_2 (Psuf_092690); fructose-bisphosphate aldolase, class I: fbaB (Psuf_067280), Psuf_084660.
- D-Glyceraldehyde 3-phosphate <=> Glycerone phosphate (R01015, EC 5.3.1.1). Catalysed by triosephosphate isomerase (TIM): tpiA (Psuf_007590).
- D-Glyceraldehyde 3-phosphate <=> 3-Phospho-D-glyceroyl phosphate. D-Glyceraldehyde 3-phosphate + Orthophosphate + NAD+ <=> 3-Phospho-D-glyceroyl phosphate + NADH + H+ (R01061, EC 1.2.1.12). Catalysed by glyceraldehyde 3-phosphate dehydrogenase (phosphorylating): gapA_1 (Psuf_003380), gapA_2 (Psuf_007610), gapA_3 (Psuf_054740).
- D-Glyceraldehyde 3-phosphate + D-Fructose 6-phosphate <=> D-Erythrose 4-phosphate + D-Xylulose 5-phosphate. D-Fructose 6-phosphate + D-Glyceraldehyde 3-phosphate <=> D-Erythrose 4-phosphate + D-Xylulose 5-phosphate (R01067, EC 2.2.1.1). Catalysed by transketolase: tktA (Psuf_007460), Psuf_054940, Psuf_093620, Psuf_093630.
- D-Glyceraldehyde 3-phosphate + Sedoheptulose 7-phosphate <=> D-Xylulose 5-phosphate + D-Ribose 5-phosphate. Sedoheptulose 7-phosphate + D-Glyceraldehyde 3-phosphate <=> D-Ribose 5-phosphate + D-Xylulose 5-phosphate (R01641, EC 2.2.1.1). Catalysed by transketolase: tktA, Psuf_054940, Psuf_093620, Psuf_093630.
- D-Ribose 5-phosphate <=> 5-Phospho-alpha-D-ribose 1-diphosphate. ATP + D-Ribose 5-phosphate <=> AMP + 5-Phospho-alpha-D-ribose 1-diphosphate (R01049, EC 2.7.6.1). Catalysed by ribose-phosphate pyrophosphokinase: Psuf_026350, Psuf_043280.
- D-Ribose 5-phosphate <=> D-Ribulose 5-phosphate (R01056, EC 5.3.1.6). Catalysed by ribose 5-phosphate isomerase B: Psuf_019290, rpiB (Psuf_075980), Psuf_084870.
- D-Glyceraldehyde 3-phosphate + Sedoheptulose 7-phosphate <=> D-Erythrose 4-phosphate + D-Fructose 6-phosphate. Sedoheptulose 7-phosphate + D-Glyceraldehyde 3-phosphate <=> D-Erythrose 4-phosphate + D-Fructose 6-phosphate (R08575, EC 2.2.1.2). Catalysed by transaldolase: tal2 (Psuf_007470).
- D-Fructose 6-phosphate <=> D-Fructose 1,6-bisphosphate. D-Fructose 1,6-bisphosphate + H2O <=> D-Fructose 6-phosphate + Orthophosphate (R00762, EC 3.1.3.11). Catalysed by fructose-1,6-bisphosphatase II: glpX (Psuf_025120).
- D-Fructose 6-phosphate <=> D-Fructose 1,6-bisphosphate. Diphosphate + D-Fructose 6-phosphate <=> Orthophosphate + D-Fructose 1,6-bisphosphate (R00764, EC 2.7.1.90). Catalysed by ATP-dependent phosphofructokinase / diphosphate-dependent phosphofructokinase: pfkA1.
- L-2-Aminoadipate <=> 2-Oxoadipate. L-2-Aminoadipate + 2-Oxoglutarate <=> 2-Oxoadipate + L-Glutamate (R01939, EC 2.6.1.39). Catalysed by 2-aminoadipate transaminase: avtA, Psuf_033550.
- 2-Oxoadipate <=> Glutaryl-CoA. 2-Oxoadipate + CoA + NAD+ <=> Glutaryl-CoA + CO2 + NADH + H+ (R01933, EC 1.2.1.-). Catalysed by dihydrolipoyl dehydrogenase: Psuf_013520, pdhD_2.
- Glutaryl-CoA <=> Crotonoyl-CoA. Glutaryl-CoA + Electron-transferring flavoprotein <=> Crotonoyl-CoA + Reduced electron-transferring flavoprotein + CO2 (R02488, EC 1.3.8.6). Catalysed by glutaryl-CoA dehydrogenase: Psuf_072260, Psuf_094060.
- Deacetylcephalosporin C <=> Cephalosporin C. Cephalosporin C + H2O <=> Deacetylcephalosporin C + Acetate (R03062, EC 3.1.1.41). Catalysed by cephalosporin-C deacetylase: Psuf_022810, Psuf_050210, axeA (Psuf_076610).
- Cephalosporin C <=> (7R)-7-(5-Carboxy-5-oxopentanoyl)aminocephalosporinate. Cephalosporin C + H2O + Oxygen <=> (7R)-7-(5-Carboxy-5-oxopentanoyl)aminocephalosporinate + Ammonia + Hydrogen peroxide (R07400, EC 1.4.3.3). Catalysed by D-amino-acid oxidase: Psuf_006270, Psuf_039050.
- Indole <=> L-Tryptophan. L-Serine + Indole <=> L-Tryptophan + H2O (R00674, EC 4.2.1.20). Catalysed by tryptophan synthase alpha chain: trpA; tryptophan synthase beta chain: trpB.
- Urea-1-carboxylate <=> CO2. Urea-1-carboxylate + H2O <=> 2 CO2 + 2 Ammonia (R00005, EC 3.5.1.54). Catalysed by allophanate hydrolase: Psuf_074850.
- L-Arginine <=> L-Citrulline. L-Arginine + H2O <=> L-Citrulline + Ammonia (R00552, EC 3.5.3.6). Catalysed by arginine deiminase: arcA (Psuf_033270).
- Agmatine <=> Putrescine. Agmatine + H2O <=> Putrescine + Urea (R01157, EC 3.5.3.11). Catalysed by agmatinase: Psuf_023810.
- Propanoyl-CoA <=> (S)-Methylmalonyl-CoA. ATP + Propanoyl-CoA + HCO3- <=> ADP + Orthophosphate + (S)-Methylmalonyl-CoA (R01859, EC 6.4.1.3). Catalysed by propionyl-CoA carboxylase beta subunit: Psuf_025370; acetyl-CoA/propionyl-CoA/long-chain acyl-CoA carboxylase, biotin carboxylase, biotin carboxyl carrier protein: Psuf_025590; acetyl-CoA/propionyl-CoA carboxylase carboxyl transferase subunit: Psuf_000270, Psuf_014590, Psuf_016750.
- Prephenate <=> 3-(4-Hydroxyphenyl)pyruvate. Prephenate + NAD+ <=> 3-(4-Hydroxyphenyl)pyruvate + CO2 + NADH + H+ (R01728, EC 1.3.1.12). Catalysed by prephenate dehydrogenase: Psuf_030780.
- Isocitrate <=> Oxalosuccinate. Isocitrate + NADP+ <=> Oxalosuccinate + NADPH + H+ (R01899, EC 1.1.1.42). Catalysed by isocitrate dehydrogenase: icd (Psuf_041900).
- Oxalosuccinate <=> 2-Oxoglutarate. Oxalosuccinate <=> 2-Oxoglutarate + CO2 (R00268, EC 1.1.1.42). Catalysed by isocitrate dehydrogenase: icd.
- (S)-Malate <=> Fumarate. (S)-Malate <=> Fumarate + H2O (R01082, EC 4.2.1.2). Catalysed by fumarate hydratase, class I: Psuf_029040; fumarate hydratase, class II: fumC (Psuf_029020).
- D-Glucose 1-phosphate <=> alpha-D-Glucose 6-phosphate (R00959, EC 5.4.2.2). Catalysed by phosphoglucomutase: Psuf_023640.
- alpha-D-Glucose 6-phosphate <=> beta-D-Glucose 6-phosphate (R02739, EC 5.3.1.9). Catalysed by glucose-6-phosphate isomerase: pgi (Psuf_007480), pgi2 (Psuf_045190); glucose/mannose-6-phosphate isomerase: Psuf_023610.
- beta-D-Glucose 6-phosphate <=> D-Glucono-1,5-lactone 6-phosphate. beta-D-Glucose 6-phosphate + NADP+ <=> D-Glucono-1,5-lactone 6-phosphate + NADPH + H+ (R02736, EC 1.1.1.363, 1.1.1.49). Catalysed by glucose-6-phosphate 1-dehydrogenase: zwf (Psuf_007490).
- D-Glucono-1,5-lactone 6-phosphate <=> 6-Phospho-D-gluconate. D-Glucono-1,5-lactone 6-phosphate + H2O <=> 6-Phospho-D-gluconate (R02035, EC 3.1.1.31). Catalysed by 6-phosphogluconolactonase: pgl (Psuf_007510); 6-phosphogluconolactonase: Psuf_045530.
- 6-Phospho-D-gluconate <=> D-Ribulose 5-phosphate. 6-Phospho-D-gluconate + NADP+ <=> D-Ribulose 5-phosphate + CO2 + NADPH + H+ (R01528, EC 1.1.1.44). Catalysed by 6-phosphogluconate dehydrogenase: Psuf_032340, Psuf_044910.
- 6-Phospho-D-gluconate <=> D-Ribulose 5-phosphate. 6-Phospho-D-gluconate + NAD+ <=> D-Ribulose 5-phosphate + CO2 + NADH + H+ (R10221, EC 1.1.1.343). Catalysed by 6-phosphogluconate dehydrogenase: Psuf_032340, Psuf_044910.
- beta-D-Glucose 6-phosphate <=> D-Glucono-1,5-lactone 6-phosphate. beta-D-Glucose 6-phosphate + NAD+ <=> D-Glucono-1,5-lactone 6-phosphate + NADH + H+ (R10907, EC 1.1.1.363). Catalysed by glucose-6-phosphate 1-dehydrogenase: zwf.
- alpha-D-Glucose 6-phosphate <=> beta-D-Fructose 6-phosphate (R02740, EC 5.3.1.9). Catalysed by glucose-6-phosphate isomerase: pgi, pgi2; glucose/mannose-6-phosphate isomerase: Psuf_023610.
- alpha-D-Glucose 6-phosphate <=> D-Fructose 6-phosphate (R13199, EC 5.3.1.9). Catalysed by glucose-6-phosphate isomerase: pgi, pgi2; glucose/mannose-6-phosphate isomerase: Psuf_023610.
- D-Glucose 1-phosphate <=> D-Glucose 6-phosphate (R08639, EC 5.4.2.2). Catalysed by phosphoglucomutase: Psuf_023640.
- D-Glucose 6-phosphate <=> D-Glucose. ATP + D-Glucose <=> ADP + D-Glucose 6-phosphate (R00299, EC 2.7.1.2). Catalysed by glucokinase: Psuf_012760, Psuf_028710, Psuf_065060, Psuf_092570.
- D-Glucono-1,5-lactone <=> D-Gluconic acid. D-Glucono-1,5-lactone + H2O <=> D-Gluconic acid (R01519, EC 3.1.1.17). Catalysed by gluconolactonase: Psuf_085360.
- D-Gluconic acid <=> 6-Phospho-D-gluconate. ATP + D-Gluconic acid <=> ADP + 6-Phospho-D-gluconate (R01737, EC 2.7.1.12). Catalysed by gluconokinase: Psuf_006090.
- D-Glucose 6-phosphate <=> D-Fructose 6-phosphate (R00771, EC 5.3.1.9). Catalysed by glucose-6-phosphate isomerase: pgi, pgi2; glucose/mannose-6-phosphate isomerase: Psuf_023610.
- D-Glucose 6-phosphate <=> 1D-myo-Inositol 3-phosphate (R07324, EC 5.5.1.4). Catalysed by myo-inositol-1-phosphate synthase: Psuf_015730, Psuf_032640.
- 1D-myo-Inositol 3-phosphate <=> myo-Inositol. 1D-myo-Inositol 3-phosphate + H2O <=> myo-Inositol + Orthophosphate (R01187, EC 3.1.3.25). Catalysed by myo-inositol-1(or 4)-monophosphatase: suhB (Psuf_051620).
- myo-Inositol <=> 2,4,6/3,5-Pentahydroxycyclohexanone. myo-Inositol + NAD+ <=> 2,4,6/3,5-Pentahydroxycyclohexanone + NADH + H+ (R01183, EC 1.1.1.18). Catalysed by myo-inositol 2-dehydrogenase / D-chiro-inositol 1-dehydrogenase: Psuf_088560.
- Starch <=> Maltose + Dextrin. Starch <=> Dextrin + Maltose (R02112, EC 3.2.1.1). Catalysed by alpha-amylase: Psuf_006150, Psuf_086140.
- Maltodextrin <=> Maltose. Maltodextrin + H2O <=> Maltose (R11262, EC 3.2.1.1). Catalysed by alpha-amylase: Psuf_006150, Psuf_086140.
- alpha,alpha-Trehalose <=> D-Glucose. alpha,alpha-Trehalose + H2O <=> 2 D-Glucose (R00010, EC 3.2.1.28). Catalysed by alpha,alpha-trehalase: Psuf_068410.
- alpha,alpha-Trehalose <=> D-Glucose. alpha,alpha-Trehalose + Orthophosphate <=> D-Glucose + beta-D-Glucose 1-phosphate (R02727, EC 2.4.1.64). Catalysed by alpha,alpha-trehalose phosphorylase: Psuf_038150.
- L-Homoserine <=> O-Succinyl-L-homoserine. Succinyl-CoA + L-Homoserine <=> CoA + O-Succinyl-L-homoserine (R01777, EC 2.3.1.46). Catalysed by homoserine O-acetyltransferase/O-succinyltransferase: metX (Psuf_073950).
- O-Succinyl-L-homoserine <=> Succinate + L-Cystathionine. O-Succinyl-L-homoserine + L-Cysteine <=> L-Cystathionine + Succinate (R03260, EC 2.5.1.48). Catalysed by cystathionine gamma-synthase: Psuf_024350.
- Succinate <=> Succinyl-CoA. ATP + Succinate + CoA <=> ADP + Orthophosphate + Succinyl-CoA (R00405, EC 6.2.1.5). Catalysed by succinyl-CoA synthetase alpha subunit: Psuf_041780; succinyl-CoA synthetase beta subunit: sucC1 (Psuf_041770).
- Succinate <=> Fumarate. Quinone + Succinate <=> Hydroquinone + Fumarate (R02164, EC 1.3.5.1). Catalysed by succinate dehydrogenase flavoprotein subunit: Psuf_024850, sdhA (Psuf_077250); succinate dehydrogenase iron-sulfur subunit: Psuf_024860, sdhB (Psuf_077240); succinate dehydrogenase cytochrome b subunit: sdhC (Psuf_077260).
- Succinate <=> Fumarate. Fumarate + Coenzyme M + Coenzyme B <=> Succinate + Coenzyme M 7-mercaptoheptanoylthreonine-phosphate heterodisulfide (R10660, EC 1.3.4.1). Catalysed by fumarate reductase (CoM/CoB) subunit A: Psuf_024840.
- L-Threonine <=> 2-Oxobutanoate. L-Threonine <=> 2-Oxobutanoate + Ammonia (R00996, EC 4.3.1.19). Catalysed by threonine dehydratase: ilvA_1, ilvA_2.
- dTDP-3-amino-2,3,6-trideoxy-4-keto-D-glucose <=> dTDP-3-amino-2,3,6-trideoxy-C-methyl-D-erythro-hexopyranos-4-ulose. dTDP-3-amino-2,3,6-trideoxy-4-keto-D-glucose + S-Adenosyl-L-methionine <=> dTDP-3-amino-2,3,6-trideoxy-C-methyl-D-erythro-hexopyranos-4-ulose + S-Adenosyl-L-homocysteine (R06627). Catalysed by methylation protein EvaC: Psuf_058300.
- dTDP-glucose <=> dTDP-D-glucuronate. dTDP-glucose + 2 NAD+ + H2O <=> dTDP-D-glucuronate + 2 NADH + 2 H+ (R11471, EC 1.1.1.-). Catalysed by dTDP-alpha-D-glucose dehydrogenase: Psuf_058460.
- dTDP-D-glucuronate <=> dTDP-4-oxo-alpha-D-xylose. dTDP-D-glucuronate + NAD+ <=> dTDP-4-oxo-alpha-D-xylose + CO2 + NADH + H+ (R11472, EC 1.1.1.-). Catalysed by dTDP-alpha-D-glucuronic acid decarboxylase: galE_2 (Psuf_058450).
- dTDP-4-oxo-2-deoxy-alpha-D-pentos-2-ene <=> dTDP-4-oxo-2-deoxy-beta-L-xylose. dTDP-4-oxo-2-deoxy-alpha-D-pentos-2-ene + NADPH + H+ <=> dTDP-4-oxo-2-deoxy-beta-L-xylose + NADP+ (R11474, EC 1.1.1.-). Catalysed by NDP-hexose C3-ketoreductase / dTDP-4-oxo-2-deoxy-alpha-D-pentos-2-ene 2,3-reductase: Psuf_058590.
- beta-Citronellol <=> (R)-(+)-Citronellal. beta-Citronellol + NAD+ <=> (R)-(+)-Citronellal + NADH + H+ (R10125, EC 1.1.1.-). Catalysed by citronellol/citronellal dehydrogenase: Psuf_001510.
- Penicillin <=> 6-Aminopenicillanate. Penicillin + H2O <=> Carboxylate + 6-Aminopenicillanate (R02170, EC 3.5.1.11). Catalysed by penicillin G amidase: Psuf_065570, Psuf_084930.
- Penicillin <=> Penicilloic acid. Penicillin + H2O <=> Penicilloic acid (R06363, EC 3.5.2.6). Catalysed by beta-lactamase class A: Psuf_062270.
- Fe-coproporphyrin III <=> Coproporphyrin III. Fe-coproporphyrin III + 2 H+ <=> Coproporphyrin III + Fe2+ (R11329, EC 4.99.1.9). Catalysed by protoporphyrin/coproporphyrin ferrochelatase: Psuf_006800.
- Aminofructose 6-phosphate <=> Iminoerythrose 4-phosphate. Aminofructose 6-phosphate + D-Ribose 5-phosphate <=> Iminoerythrose 4-phosphate + Sedoheptulose 7-phosphate (R06590, EC 2.2.1.1). Catalysed by transketolase: tktA, Psuf_054940, Psuf_093620, Psuf_093630.
- Cadaverine <=> 5-Aminopentanal. Cadaverine + H2O + Oxygen <=> 5-Aminopentanal + Ammonia + Hydrogen peroxide (R06740, EC 1.4.3.21). Catalysed by primary-amine oxidase: Psuf_004010, Psuf_055110.
- AMP <=> ADP. ATP + AMP <=> 2 ADP (R00127, EC 2.7.4.3). Catalysed by adenylate kinase: adk_1 (Psuf_034910), adk_2 (Psuf_040560).
- IMP <=> 1-(5'-Phosphoribosyl)-5-formamido-4-imidazolecarboxamide. IMP + H2O <=> 1-(5'-Phosphoribosyl)-5-formamido-4-imidazolecarboxamide (R01127, EC 3.5.4.10). Catalysed by phosphoribosylaminoimidazolecarboxamide formyltransferase / IMP cyclohydrolase: purH (Psuf_041840).
- IMP <=> Xanthosine 5'-phosphate. IMP + NAD+ + H2O <=> Xanthosine 5'-phosphate + NADH + H+ (R01130, EC 1.1.1.205). Catalysed by IMP dehydrogenase: guaB_1 (Psuf_041450), guaB_2 (Psuf_041460).
- Xanthosine 5'-phosphate <=> Xanthine. Xanthosine 5'-phosphate + Diphosphate <=> Xanthine + 5-Phospho-alpha-D-ribose 1-diphosphate (R02142, EC 2.4.2.8). Catalysed by hypoxanthine phosphoribosyltransferase: Psuf_029760, Psuf_029770.
- Xanthosine 5'-phosphate <=> Xanthosine. Xanthosine 5'-phosphate + H2O <=> Xanthosine + Orthophosphate (R02719, EC 3.1.3.5). Catalysed by 5'-nucleotidase: Psuf_041700; 5'-nucleotidase: Psuf_006780; 5'/3'-nucleotidase: surE (Psuf_014760).
- Xanthosine <=> Xanthine. Xanthosine + Orthophosphate <=> Xanthine + alpha-D-Ribose 1-phosphate (R02297, EC 2.4.2.1). Catalysed by purine-nucleoside phosphorylase: deoD (Psuf_030590).
- L-Asparagine <=> L-Aspartate. L-Asparagine + H2O <=> L-Aspartate + Ammonia (R00485, EC 3.5.1.1). Catalysed by L-asparaginase: Psuf_008500, Psuf_068080, ansB (Psuf_074140).
- Sulfate <=> Adenylyl sulfate. ATP + Sulfate <=> Diphosphate + Adenylyl sulfate (R00529, EC 2.7.7.4). Catalysed by sulfate adenylyltransferase subunit 1: Psuf_026290; sulfate adenylyltransferase subunit 2: Psuf_026300; sulfate adenylyltransferase: Psuf_042240.
- L-Asparagine <=> L-Aspartate. ATP + L-Aspartate + L-Glutamine + H2O <=> AMP + Diphosphate + L-Asparagine + L-Glutamate (R00578, EC 6.3.5.4). Catalysed by asparagine synthase (glutamine-hydrolysing): Psuf_007010.
- Ethanol <=> Acetaldehyde. Ethanol + NAD+ <=> Acetaldehyde + NADH + H+ (R00754, EC 1.1.1.1). Catalysed by S-(hydroxymethyl)glutathione dehydrogenase / alcohol dehydrogenase: Psuf_012150; alcohol dehydrogenase, propanol-preferring: Psuf_068470, Psuf_077100, Psuf_094090.
- 5-Phosphoribosylamine <=> 5-Phospho-alpha-D-ribose 1-diphosphate. 5-Phosphoribosylamine + Diphosphate + L-Glutamate <=> L-Glutamine + 5-Phospho-alpha-D-ribose 1-diphosphate + H2O (R01072, EC 2.4.2.14). Catalysed by amidophosphoribosyltransferase: purF (Psuf_034380).
- L-Leucine <=> 4-Methyl-2-oxopentanoate. L-Leucine + 2-Oxoglutarate <=> 4-Methyl-2-oxopentanoate + L-Glutamate (R01090, EC 2.6.1.42). Catalysed by branched-chain amino acid aminotransferase: Psuf_048080, ilvE2.
- Butanoyl-CoA <=> Crotonoyl-CoA. Butanoyl-CoA + FAD <=> FADH2 + Crotonoyl-CoA (R01175, EC 1.3.8.7). Catalysed by acyl-CoA dehydrogenase: Psuf_000940, acd_1 (Psuf_003730), Psuf_010760, Psuf_012000, acd_2 (Psuf_058980), acd_3 (Psuf_059280), Psuf_065350, acd_4 (Psuf_087900).
- Phenyllactate <=> Phenylpyruvate. Phenyllactate + NAD+ <=> Phenylpyruvate + NADH + H+ (R01370, EC 1.1.1.237). Catalysed by hydroxycarboxylate dehydrogenase B: Psuf_086470.
- Phenyllactate <=> Phenylpyruvate. Phenyllactate + NADP+ <=> Phenylpyruvate + NADPH + H+ (R01371, EC 1.1.1.237). Catalysed by hydroxycarboxylate dehydrogenase B: Psuf_086470.
- alpha-D-Glucose <=> beta-D-Glucose (R01602, EC 5.1.3.3). Catalysed by aldose 1-epimerase: galM (Psuf_038030).
- beta-D-Glucose <=> beta-D-Glucose 6-phosphate. ATP + beta-D-Glucose <=> ADP + beta-D-Glucose 6-phosphate (R01600, EC 2.7.1.2). Catalysed by glucokinase: Psuf_012760, Psuf_028710, Psuf_065060, Psuf_092570.
- beta-D-Glucose <=> beta-D-Glucose 6-phosphate. Polyphosphate + beta-D-Glucose <=> Polyphosphate + beta-D-Glucose 6-phosphate (R02187, EC 2.7.1.63). Catalysed by polyphosphate glucokinase: Psuf_009050.
- Apo-[acyl-carrier protein] <=> Acyl-carrier protein. CoA + Apo-[acyl-carrier protein] <=> Adenosine 3',5'-bisphosphate + Acyl-carrier protein (R01625, EC 2.7.8.7). Catalysed by holo-[acyl-carrier protein] synthase: acpS (Psuf_041110); enterobactin synthetase component D / holo-[acyl-carrier protein] synthase: Psuf_016710.
- alpha-D-Glucose <=> alpha-D-Glucose 6-phosphate. ATP + alpha-D-Glucose <=> ADP + alpha-D-Glucose 6-phosphate (R01786, EC 2.7.1.2). Catalysed by glucokinase: Psuf_012760, Psuf_028710, Psuf_065060, Psuf_092570.
- (S)-3-Hydroxybutanoyl-CoA <=> Acetoacetyl-CoA. (S)-3-Hydroxybutanoyl-CoA + NAD+ <=> Acetoacetyl-CoA + NADH + H+ (R01975, EC 1.1.1.35). Catalysed by 3-hydroxyacyl-CoA dehydrogenase / enoyl-CoA hydratase / 3-hydroxybutyryl-CoA epimerase: Psuf_001520.
- alpha-D-Glucose <=> alpha-D-Glucose 6-phosphate. Polyphosphate + alpha-D-Glucose <=> Polyphosphate + alpha-D-Glucose 6-phosphate (R02189, EC 2.7.1.63). Catalysed by polyphosphate glucokinase: Psuf_009050.
- N-Acetylornithine <=> N-Acetyl-L-glutamate 5-semialdehyde. N-Acetylornithine + 2-Oxoglutarate <=> N-Acetyl-L-glutamate 5-semialdehyde + L-Glutamate (R02283, EC 2.6.1.11). Catalysed by acetylornithine/N-succinyldiaminopimelate aminotransferase: argD (Psuf_064390), Psuf_070900.
- Prunasin <=> Mandelonitrile. Prunasin + H2O <=> Mandelonitrile + D-Glucose (R02558, EC 3.2.1.21). Catalysed by beta-glucosidase: Psuf_017290, Psuf_017300, Psuf_053520, Psuf_057620, Psuf_060620, Psuf_084600, Psuf_084900, Psuf_086010, Psuf_086020; beta-glucosidase: Psuf_006010, Psuf_014410, Psuf_027870, Psuf_052680, Psuf_075630, Psuf_086920.
- Long-chain acyl-CoA <=> Long-chain alcohol. Long-chain acyl-CoA + 2 NADPH + 2 H+ <=> Long-chain alcohol + 2 NADP+ + CoA (R10104, EC 1.2.1.84). Catalysed by alcohol-forming fatty acyl-CoA reductase: Psuf_089080.
- Long-chain alcohol <=> Wax ester. Long-chain acyl-CoA + Long-chain alcohol <=> CoA + Wax ester (R13459, EC 2.3.1.75). Catalysed by wax synthase / diacylglycerol O-acyltransferase: Psuf_091590.
- Prunasin <=> Amygdalin. Prunasin + D-Glucose <=> Amygdalin + H2O (R02985, EC 3.2.1.21). Catalysed by beta-glucosidase: Psuf_017290, Psuf_017300, Psuf_053520, Psuf_057620, Psuf_060620, Psuf_084600, Psuf_084900, Psuf_086010, Psuf_086020; beta-glucosidase: Psuf_006010, Psuf_014410, Psuf_027870, Psuf_052680, Psuf_075630, Psuf_086920.
- (S)-3-Hydroxybutanoyl-CoA <=> Crotonoyl-CoA. (S)-3-Hydroxybutanoyl-CoA <=> Crotonoyl-CoA + H2O (R03026, EC 4.2.1.17). Catalysed by enoyl-CoA hydratase: Psuf_047520, Psuf_059350; 3-hydroxyacyl-CoA dehydrogenase / enoyl-CoA hydratase / 3-hydroxybutyryl-CoA epimerase: Psuf_001520.
- (S)-2-Methylbutanoyl-CoA <=> 2-Methylbut-2-enoyl-CoA. (S)-2-Methylbutanoyl-CoA + Acceptor <=> 2-Methylbut-2-enoyl-CoA + Reduced acceptor (R03172, EC 1.3.8.5, 1.3.8.7). Catalysed by acyl-CoA dehydrogenase: Psuf_000940, acd_1, Psuf_010760, Psuf_012000, acd_2, acd_3, Psuf_065350, acd_4; short-chain 2-methylacyl-CoA dehydrogenase: Psuf_032120.
- Links (S)-2-Methylbutanoyl-CoA and CoA. (S)-2-Methylbutanoyl-CoA + Enzyme N6-(dihydrolipoyl)lysine <=> CoA + [Dihydrolipoyllysine-residue (2-methylpropanoyl)transferase] S-(2-methylbutanoyl)dihydrolipoyllysine (R03174, EC 2.3.1.168). Catalysed by 2-oxoisovalerate dehydrogenase E2 component (dihydrolipoyl transacylase): Psuf_031360, pdhC (Psuf_080260).
- (R)-3-(4-Hydroxyphenyl)lactate <=> 3-(4-Hydroxyphenyl)pyruvate. (R)-3-(4-Hydroxyphenyl)lactate + NAD+ <=> 3-(4-Hydroxyphenyl)pyruvate + NADH + H+ (R03337, EC 1.1.1.237). Catalysed by hydroxycarboxylate dehydrogenase B: Psuf_086470.
- (R)-3-(4-Hydroxyphenyl)lactate <=> 3-(4-Hydroxyphenyl)pyruvate. (R)-3-(4-Hydroxyphenyl)lactate + NADP+ <=> 3-(4-Hydroxyphenyl)pyruvate + NADPH + H+ (R03339, EC 1.1.1.237). Catalysed by hydroxycarboxylate dehydrogenase B: Psuf_086470.
- 5-Phosphoribosylamine <=> 5'-Phosphoribosylglycinamide. ATP + 5-Phosphoribosylamine + Glycine <=> ADP + Orthophosphate + 5'-Phosphoribosylglycinamide (R04144, EC 6.3.4.13). Catalysed by phosphoribosylamine---glycine ligase: purD (Psuf_034170).
- 5'-Phosphoribosylglycinamide <=> 5'-Phosphoribosyl-N-formylglycinamide. 10-Formyltetrahydrofolate + 5'-Phosphoribosylglycinamide <=> Tetrahydrofolate + 5'-Phosphoribosyl-N-formylglycinamide (R04325, EC 2.1.2.2). Catalysed by phosphoribosylglycinamide formyltransferase 1: purN (Psuf_041830).
- 5'-Phosphoribosyl-N-formylglycinamide <=> 2-(Formamido)-N1-(5'-phosphoribosyl)acetamidine. ATP + 5'-Phosphoribosyl-N-formylglycinamide + L-Glutamine + H2O <=> ADP + Orthophosphate + 2-(Formamido)-N1-(5'-phosphoribosyl)acetamidine + L-Glutamate (R04463, EC 6.3.5.3). Catalysed by phosphoribosylformylglycinamidine synthase subunit PurS: purS (Psuf_034320); phosphoribosylformylglycinamidine synthase subunit PurQ / glutaminase: purL_1; phosphoribosylformylglycinamidine synthase subunit PurL: purL_2 (Psuf_034340).
- 2-(Formamido)-N1-(5'-phosphoribosyl)acetamidine <=> Aminoimidazole ribotide. ATP + 2-(Formamido)-N1-(5'-phosphoribosyl)acetamidine <=> ADP + Orthophosphate + Aminoimidazole ribotide (R04208, EC 6.3.3.1). Catalysed by phosphoribosylformylglycinamidine cyclo-ligase: purM (Psuf_034390).
- Aminoimidazole ribotide <=> 5-Carboxyamino-1-(5-phospho-D-ribosyl)imidazole. ATP + Aminoimidazole ribotide + HCO3- <=> ADP + Orthophosphate + 5-Carboxyamino-1-(5-phospho-D-ribosyl)imidazole (R07404, EC 6.3.4.18). Catalysed by 5-(carboxyamino)imidazole ribonucleotide synthase: purK (Psuf_024230).
- 5-Carboxyamino-1-(5-phospho-D-ribosyl)imidazole <=> 1-(5-Phospho-D-ribosyl)-5-amino-4-imidazolecarboxylate (R07405, EC 5.4.99.18). Catalysed by 5-(carboxyamino)imidazole ribonucleotide mutase: purE (Psuf_024220).
- 1-(5-Phospho-D-ribosyl)-5-amino-4-imidazolecarboxylate <=> 1-(5'-Phosphoribosyl)-5-amino-4-(N-succinocarboxamide)-imidazole. ATP + 1-(5-Phospho-D-ribosyl)-5-amino-4-imidazolecarboxylate + L-Aspartate <=> ADP + Orthophosphate + 1-(5'-Phosphoribosyl)-5-amino-4-(N-succinocarboxamide)-imidazole (R04591, EC 6.3.2.6). Catalysed by phosphoribosylaminoimidazole-succinocarboxamide synthase: purC (Psuf_043240).
- 1-(5'-Phosphoribosyl)-5-amino-4-(N-succinocarboxamide)-imidazole <=> 1-(5'-Phosphoribosyl)-5-amino-4-imidazolecarboxamide. 1-(5'-Phosphoribosyl)-5-amino-4-(N-succinocarboxamide)-imidazole <=> Fumarate + 1-(5'-Phosphoribosyl)-5-amino-4-imidazolecarboxamide (R04559, EC 4.3.2.2). Catalysed by adenylosuccinate lyase: Psuf_034280.
- 1-(5'-Phosphoribosyl)-5-amino-4-imidazolecarboxamide <=> 1-(5'-Phosphoribosyl)-5-formamido-4-imidazolecarboxamide. 10-Formyltetrahydrofolate + 1-(5'-Phosphoribosyl)-5-amino-4-imidazolecarboxamide <=> Tetrahydrofolate + 1-(5'-Phosphoribosyl)-5-formamido-4-imidazolecarboxamide (R04560, EC 2.1.2.3). Catalysed by phosphoribosylaminoimidazolecarboxamide formyltransferase / IMP cyclohydrolase: purH.
- (2S,3S)-3-Hydroxy-2-methylbutanoyl-CoA <=> 2-Methylacetoacetyl-CoA. (2S,3S)-3-Hydroxy-2-methylbutanoyl-CoA + NAD+ <=> 2-Methylacetoacetyl-CoA + NADH + H+ (R04203, EC 1.1.1.35). Catalysed by 3-hydroxyacyl-CoA dehydrogenase / enoyl-CoA hydratase / 3-hydroxybutyryl-CoA epimerase: Psuf_001520.
- (2S,3S)-3-Hydroxy-2-methylbutanoyl-CoA <=> 2-Methylbut-2-enoyl-CoA. (2S,3S)-3-Hydroxy-2-methylbutanoyl-CoA <=> 2-Methylbut-2-enoyl-CoA + H2O (R04204, EC 4.2.1.17). Catalysed by enoyl-CoA hydratase: Psuf_047520, Psuf_059350; 3-hydroxyacyl-CoA dehydrogenase / enoyl-CoA hydratase / 3-hydroxybutyryl-CoA epimerase: Psuf_001520.
- 2-Octaprenyl-6-methoxy-1,4-benzoquinone <=> 2-Octaprenyl-3-methyl-6-methoxy-1,4-benzoquinone. 2-Octaprenyl-6-methoxy-1,4-benzoquinone + S-Adenosyl-L-methionine <=> 2-Octaprenyl-3-methyl-6-methoxy-1,4-benzoquinone + S-Adenosyl-L-homocysteine (R04990). Catalysed by demethylmenaquinone methyltransferase / 2-methoxy-6-polyprenyl-1,4-benzoquinol methylase: menG.
- 2-Octaprenyl-3-methyl-5-hydroxy-6-methoxy-1,4-benzoquinone <=> Ubiquinone-8. 2-Octaprenyl-3-methyl-5-hydroxy-6-methoxy-1,4-benzoquinone + S-Adenosyl-L-methionine <=> Ubiquinone-8 + S-Adenosyl-L-homocysteine (R05614, EC 2.1.1.64). Catalysed by 2-polyprenyl-6-hydroxyphenyl methylase / 3-demethylubiquinone-9 3-methyltransferase: ubiG.
- 3,5-Dihydroxy-phenylglycine <=> 3,5-Dihydroxyphenylglyoxylate. 3,5-Dihydroxy-phenylglycine + 2-Oxoglutarate <=> 3,5-Dihydroxyphenylglyoxylate + L-Glutamate (R06634, EC 2.6.1.103). Catalysed by (S)-3,5-dihydroxyphenylglycine transaminase: Psuf_064710.
- Diplopterol <=> Squalene. Squalene + H2O <=> Diplopterol (R07323, EC 4.2.1.129). Catalysed by squalene-hopene/tetraprenyl-beta-curcumene cyclase: Psuf_090700.
- Butanoyl-CoA <=> Crotonoyl-CoA. Butanoyl-CoA + NADP+ <=> Crotonoyl-CoA + NADPH + H+ (R09738, EC 1.3.1.86). Catalysed by crotonyl-CoA reductase: qor_1 (Psuf_000180), Psuf_016530, qor_4 (Psuf_046990).
- Very-long-chain acyl-CoA <=> Very-long-chain alpha-carboxyacyl-CoA. ATP + Very-long-chain acyl-CoA + HCO3- <=> ADP + Orthophosphate + Very-long-chain alpha-carboxyacyl-CoA (R13256, EC 6.4.1.-). Catalysed by acetyl-CoA/propionyl-CoA/long-chain acyl-CoA carboxylase, biotin carboxylase, biotin carboxyl carrier protein: Psuf_025590.
- Bilirubin <=> Biliverdin. Bilirubin + Oxidised coenzyme F420-(gamma-Glu)n <=> Biliverdin + Reduced coenzyme F420-(gamma-Glu)n (R12481, EC 1.3.98.-). Catalysed by F420H(2)-dependent biliverdin reductase: Psuf_062690.
- Links Very-long-chain acyl-[acyl-carrier protein] and Very-long-chain trans-2-enoyl-[acyl-carrier protein]. Very-long-chain acyl-[acyl-carrier protein] + NAD+ <=> Very-long-chain trans-2-enoyl-[acyl-carrier protein] + NADH + H+ (R13265, EC 1.3.1.118). Catalysed by meromycolic acid enoyl-[acyl-carrier protein] reductase: Psuf_006810.
- UDP-glucose <=> D-Glucose 1-phosphate. UTP + D-Glucose 1-phosphate <=> Diphosphate + UDP-glucose (R00289, EC 2.7.7.9). Catalysed by UTP--glucose-1-phosphate uridylyltransferase: Psuf_026750.
- UDP-glucose <=> Amylose. UDP-glucose + Amylose <=> UDP + Amylose (R00292, EC 2.4.1.11). Catalysed by glycogen synthase: Psuf_006380, Psuf_046680, Psuf_084000, Psuf_089040.
- D-Fructose <=> D-Fructose 6-phosphate. ATP + D-Fructose <=> ADP + D-Fructose 6-phosphate (R00760, EC 2.7.1.4). Catalysed by fructokinase: Psuf_039960, scrK (Psuf_084670).
- Sucrose <=> D-Fructose. Sucrose + H2O <=> D-Fructose + D-Glucose (R00801, EC 3.2.1.20). Catalysed by alpha-glucosidase: Psuf_015070, malZ (Psuf_034630), Psuf_045610, Psuf_092590, Psuf_092600.
- UDP-glucose <=> alpha,alpha'-Trehalose 6-phosphate. UDP-glucose + alpha-D-Glucose 6-phosphate <=> UDP + alpha,alpha'-Trehalose 6-phosphate (R02737, EC 2.4.1.15). Catalysed by trehalose 6-phosphate synthase: Psuf_012680, otsA (Psuf_046380), Psuf_092540.
- alpha,alpha'-Trehalose 6-phosphate <=> alpha,alpha-Trehalose. alpha,alpha'-Trehalose 6-phosphate + H2O <=> alpha,alpha-Trehalose + Orthophosphate (R02778, EC 3.1.3.12). Catalysed by trehalose 6-phosphate phosphatase: Psuf_025240.
- (S)-3-Methyl-2-oxopentanoic acid + Enzyme N6-(lipoyl)lysine <=> [Dihydrolipoyllysine-residue (2-methylpropanoyl)transferase] S-(2-methylbutanoyl)dihydrolipoyllysine + CO2 (R04225, EC 1.2.4.4). Catalysed by 2-oxoisovalerate dehydrogenase E1 component subunit alpha: pdhA (Psuf_031330), Psuf_080290; 2-oxoisovalerate dehydrogenase E1 component subunit beta: Psuf_031340, Psuf_031350, Psuf_080270, Psuf_080280; 2-oxoisovalerate dehydrogenase E1 component: Psuf_014340, Psuf_064640, Psuf_094050.
- Prephytoene diphosphate <=> all-trans-Phytoene + Diphosphate (R07270, EC 2.5.1.32). Catalysed by 15-cis-phytoene synthase: crtB_1, Psuf_084710, crtB_2.
- Enzyme N6-(dihydrolipoyl)lysine + NAD+ <=> Enzyme N6-(lipoyl)lysine + NADH + H+ (R07618, EC 1.8.1.4). Catalysed by dihydrolipoyl dehydrogenase: Psuf_013520, pdhD_2.
- Long-chain acyl-[acyl-carrier protein] + NAD+ <=> Long-chain trans-2-enoyl-[acyl-carrier protein] + NADH + H+ (R13261, EC 1.3.1.118). Catalysed by meromycolic acid enoyl-[acyl-carrier protein] reductase: Psuf_006810.

Other genes on the map
- nos (Psuf_019840): nitric oxide synthase oxygenase [K00491; EC 1.14.14.47]
- Psuf_003340: pyruvate, phosphate dikinase [K01006; EC 2.7.9.1]
- Psuf_016840: pyruvate, phosphate dikinase [K01006; EC 2.7.9.1]
- Psuf_048680: hypothetical protein [K03621; EC 2.3.1.274]
- Psuf_088320: lysine/ornithine N-monooxygenase [K10531; EC 1.14.13.195, 1.14.13.196]
- Psuf_037270: acyl-CoA--6-aminopenicillanic acid acyl-transferase [K19200]
- Psuf_070640: hypothetical protein [K21160]
- Psuf_058070: enediyne biosynthesis protein [K21161]
- Psuf_069990: enediyne biosynthesis protein [K21161]
- Psuf_058060: RNA-binding protein [K21162]
- Psuf_070030: RNA-binding protein [K21162]
- Psuf_058050: hypothetical protein [K21163]
- Psuf_070050: hypothetical protein [K21163]
- Psuf_070680: hypothetical protein [K21164]
- Psuf_070090: hypothetical protein [K21165]
- Psuf_070100: oxidoreductase [K21166]
- Psuf_070110: wyosine base formation [K21167]
- Psuf_058480: homocysteine S-methyltransferase [K21169]
- csdB (Psuf_058510): cysteine desulfurase [K21171]
- Psuf_058490: hypothetical protein [K21172]
- metB (Psuf_058470): cystathionine gamma-synthase [K21173]
- Psuf_058380: hypothetical protein [K21174]

Name of this pathway: Biosynthesis of secondary metabolites - Phytohabitans suffuscus
KEGG pathway psuu01110

Modules complete in this genome
- Valine/isoleucine biosynthesis, pyruvate => valine / 2-oxobutanoate => isoleucine (M00019)
- Cysteine biosynthesis, serine => cysteine (M00021)
- Riboflavin biosynthesis, plants and bacteria, GTP => riboflavin/FMN/FAD (M00125)
- C10-C20 isoprenoid biosynthesis, bacteria (M00364)
- C10-C20 isoprenoid biosynthesis, archaea (M00365)
- Histidine biosynthesis, PRPP => histidine (M00026)
- Glyoxylate cycle (M00012)
- Threonine biosynthesis, aspartate => homoserine => threonine (M00018)
- C5 isoprenoid biosynthesis, mevalonate pathway (M00095)
- C5 isoprenoid biosynthesis, non-mevalonate pathway (M00096)
- Lycopene biosynthesis, geranylgeranyl-PP => lycopene (M00097)
- Leucine biosynthesis, 2-oxoisovalerate => 2-oxoisocaproate (M00432)
- 9-membered enediyne core biosynthesis, malonyl-CoA => 3-hydroxyhexadeca-4,6,8,10,12,14-hexaenoyl-ACP => 9-membered enediyne core (M00824)
- Siroheme biosynthesis, glutamyl-tRNA => siroheme (M00846)
- dTDP-L-Rha biosynthesis, Glc-1P => dTDP-L-Rha (M00793)
- Ornithine-ammonia cycle (M00978)
